Organism: Vibrio fluvialis PG41
Category: Metabolite Pathway / Metabolic
Propagated by homology from SMP0653491

Summary:
The metabolism of 1-Acyl-sn-glycero-3-phosphoethanolamine compounds represents a tightly coordinated sequence of biosynthetic and degradative processes that connect lipid metabolism with central carbon pathways such as glycolysis. The pathway typically begins with the formation of glycerol 3-phosphate, generated through the NADPH-dependent reduction of dihydroxyacetone phosphate (DHAP) by glycerol-3-phosphate dehydrogenase, linking the lipid pathway to glycolytic intermediates. This glycerol 3-phosphate then serves as a foundational scaffold for phospholipid biosynthesis. In the first acylation step, glycerol-3-phosphate acyltransferase transfers an acyl group from a corresponding acyl-CoA (such as lauroyl-, myristoyl-, or palmitoyl-CoA) to the sn-1 position, producing a lysophosphatidic acid (LysoPA) species. A second acyl chain, typically unsaturated, is added at the sn-2 position by 1-acylglycerol-3-phosphate O-acyltransferase, forming a fully acylated phosphatidic acid (PA). This PA is then activated by CDP-diglyceride synthetase using cytidine triphosphate (CTP) to yield CDP-diacylglycerol (CDP-DG), a key intermediate in the biosynthesis of phospholipids. Through the action of phosphatidylserine synthase, L-serine is incorporated to form phosphatidylserine (PS), which is subsequently decarboxylated by phosphatidylserine decarboxylase to produce phosphatidylethanolamine (PE). This PE can then undergo N-acylation of its ethanolamine headgroup, catalyzed by phospholipase A1, which transfers an additional acyl group (often saturated) from an acyl-CoA to form 1-Acyl-sn-glycero-3-phosphoethanolamine (N-acyl-PE). At this point, the N-acyl-PE molecule may function as a membrane-associated signaling or structural lipid. However, it can also be routed back into central metabolism. Glycerophosphoryl diester phosphodiesterase hydrolyzes the compound to yield 1-acyl-sn-glycerol 3-phosphate, ethanolamine, and a proton. The liberated ethanolamine is further catabolized by ethanolamine ammonia-lyase, which converts it into acetaldehyde and ammonia. Acetaldehyde is then oxidized by acetaldehyde dehydrogenase in the presence of NAD⁺ and Coenzyme A to form acetyl-CoA, a core metabolic intermediate that feeds directly into the TCA cycle or glycolysis via the acetyl-CoA.

Pathway: 1-Acyl-sn-glycero-3-phosphoethanolamine (N-C18:0) metabolism (SMP0700169)